Pathway: Oxidative phosphorylation - Streptococcus dysgalactiae subsp. equisimilis AC-2713
KEGG pathway sdc00190
Organism: Streptococcus dysgalactiae subsp. equisimilis AC-2713 (Prokaryotes > Bacteria > Bacilli > Streptococcus)
Genes are placed on KEGG's reference pathway by orthology. The organism may not use every step.
Class: Metabolism > Energy metabolism

Genes
ndh (SDSE_0120): ndh; [K03885; EC 1.6.5.9]
cydA (SDSE_0121): cytochrome d ubiquinol oxidase subunit I [K00425; EC 7.1.1.7]
cydB (SDSE_0122): cydB; [K00426; EC 7.1.1.7]
atpA (SDSE_0768): F0F1 ATP synthase subunit alpha [K02111; EC 7.1.2.2, 7.2.2.1]
atpD (SDSE_0770): atpD; [K02112; EC 7.1.2.2, 7.2.2.1]
atpG (SDSE_0769): F0F1 ATP synthase subunit gamma [K02115]
atpH (SDSE_0767): F0F1 ATP synthase subunit delta [K02113]
atpC (SDSE_0771): F0F1 ATP synthase subunit epsilon [K02114]
atpB (SDSE_0765): F0F1 ATP synthase subunit A [K02108]
atpF (SDSE_0766): F0F1 ATP synthase subunit B [K02109]
atpE (SDSE_0764): F0F1 ATP synthase subunit C [K02110]
ppaC (SDSE_0448): putative manganese-dependent inorganic pyrophosphatase [K15986; EC 3.6.1.1]

Modules complete in this genome
F-type ATPase, prokaryotes and chloroplasts (M00157)
